A KEGG organism pathway
Organism: Staphylococcus aureus subsp. aureus ED98 (Prokaryotes > Bacteria > Bacilli > Staphylococcus)
Derived from the reference map by orthology, which does not show that the pathway is active here.

Reaction sequence 1:
1. L-Ornithine <=> L-Glutamate 5-semialdehyde. L-Ornithine + 2-Oxoglutarate <=> L-Glutamate 5-semialdehyde + L-Glutamate (R00667, EC 2.6.1.13). Catalysed by ornithine--oxo-acid transaminase: rocD1 (SAAV_0153), rocD (SAAV_0918).
2. L-Glutamate 5-semialdehyde <=> (S)-1-Pyrroline-5-carboxylate. L-Glutamate 5-semialdehyde <=> (S)-1-Pyrroline-5-carboxylate + H2O (R03314). Non-enzymatic.
3. (S)-1-Pyrroline-5-carboxylate <=> L-Proline. L-Proline + NAD+ <=> (S)-1-Pyrroline-5-carboxylate + NADH + H+ (R01248, EC 1.5.1.2). Catalysed by pyrroline-5-carboxylate reductase: proC (SAAV_1493). Alternatively: L-Proline + NADP+ <=> (S)-1-Pyrroline-5-carboxylate + NADPH + H+ (R01251, EC 1.5.1.2). Catalysed by pyrroline-5-carboxylate reductase: proC.
4. L-Proline => (S)-1-Pyrroline-5-carboxylate. L-Proline + Quinone <=> (S)-1-Pyrroline-5-carboxylate + Hydroquinone (R01253, EC 1.5.5.2). Catalysed by proline dehydrogenase: putA (SAAV_1776).

Further reactions:
N4-Acetylaminobutanal => 4-Acetamidobutanoate. N4-Acetylaminobutanal + NAD+ + H2O <=> 4-Acetamidobutanoate + NADH + H+ (R05050, EC 1.2.1.3). Catalysed by aldehyde dehydrogenase (NAD+): aldA1 (SAAV_0135), SAAV_2177.
L-Glutamate 5-semialdehyde => L-Glutamate. L-Glutamate 5-semialdehyde + NADP+ + H2O <=> L-Glutamate + NADPH + H+ (R13148, EC 1.2.1.88). Catalysed by 1-pyrroline-5-carboxylate dehydrogenase: SAAV_2620.
L-Arginine => L-Ornithine. L-Arginine + H2O <=> L-Ornithine + Urea (R00551, EC 3.5.3.1). Catalysed by arginase: rocF (SAAV_2218).
N(omega)-Hydroxyarginine => Nitric oxide. 2 N(omega)-Hydroxyarginine + Reduced flavodoxin + 2 Oxygen <=> 2 L-Citrulline + 2 Nitric oxide + Oxidized flavodoxin + 2 H2O (R11713, EC 1.14.14.47). Catalysed by nitric-oxide synthase, bacterial: SAAV_1981.
L-Arginine => N(omega)-Hydroxyarginine. 2 L-Arginine + 2 Reduced flavodoxin + 2 Oxygen <=> 2 N(omega)-Hydroxyarginine + 2 Oxidized flavodoxin + 2 H2O (R11712, EC 1.14.14.47). Catalysed by nitric-oxide synthase, bacterial: SAAV_1981.
4-Aminobutyraldehyde => 4-Aminobutanoate. 4-Aminobutyraldehyde + NADP+ + H2O <=> 4-Aminobutanoate + NADPH + H+ (R01986, EC 1.2.1.3). Catalysed by aldehyde dehydrogenase (NAD+): aldA1, SAAV_2177.
4-Aminobutyraldehyde => 4-Aminobutanoate. 4-Aminobutyraldehyde + NAD+ + H2O <=> 4-Aminobutanoate + NADH + H+ (R02549, EC 1.2.1.3). Catalysed by aldehyde dehydrogenase (NAD+): aldA1, SAAV_2177.
L-Glutamate 5-semialdehyde => L-Glutamate. L-Glutamate 5-semialdehyde + NAD+ + H2O <=> L-Glutamate + NADH + H+ (R00245, EC 1.2.1.88). Catalysed by 1-pyrroline-5-carboxylate dehydrogenase: SAAV_2620.
(S)-1-Pyrroline-5-carboxylate => L-Glutamate. (S)-1-Pyrroline-5-carboxylate + NAD+ + 2 H2O <=> L-Glutamate + NADH + H+ (R00707, EC 1.2.1.88). Catalysed by 1-pyrroline-5-carboxylate dehydrogenase: SAAV_2620.
L-1-Pyrroline-3-hydroxy-5-carboxylate => Hydroxyproline. Hydroxyproline + NAD+ <=> L-1-Pyrroline-3-hydroxy-5-carboxylate + NADH + H+ (R03291, EC 1.5.1.2). Catalysed by pyrroline-5-carboxylate reductase: proC.
L-1-Pyrroline-3-hydroxy-5-carboxylate => Hydroxyproline. Hydroxyproline + NADP+ <=> L-1-Pyrroline-3-hydroxy-5-carboxylate + NADPH + H+ (R03293, EC 1.5.1.2). Catalysed by pyrroline-5-carboxylate reductase: proC.
L-4-Hydroxyglutamate semialdehyde => L-erythro-4-Hydroxyglutamate. L-erythro-4-Hydroxyglutamate + NADH + H+ <=> L-4-Hydroxyglutamate semialdehyde + NAD+ + H2O (R05051, EC 1.2.1.88). Catalysed by 1-pyrroline-5-carboxylate dehydrogenase: SAAV_2620.
L-erythro-4-Hydroxyglutamate => (4R)-4-Hydroxy-2-oxoglutarate. D-Aspartate + (4R)-4-Hydroxy-2-oxoglutarate <=> Oxaloacetate + L-erythro-4-Hydroxyglutamate (R05053, EC 2.6.1.21). Catalysed by D-alanine transaminase: dat (SAAV_1760).
L-1-Pyrroline-3-hydroxy-5-carboxylate => L-erythro-4-Hydroxyglutamate. L-1-Pyrroline-3-hydroxy-5-carboxylate + NAD+ + 2 H2O <=> L-erythro-4-Hydroxyglutamate + NADH + H+ (R04444, EC 1.2.1.88). Catalysed by 1-pyrroline-5-carboxylate dehydrogenase: SAAV_2620.
L-1-Pyrroline-3-hydroxy-5-carboxylate => L-erythro-4-Hydroxyglutamate. L-1-Pyrroline-3-hydroxy-5-carboxylate + NADP+ + 2 H2O <=> L-erythro-4-Hydroxyglutamate + NADPH + H+ (R04445, EC 1.2.1.88). Catalysed by 1-pyrroline-5-carboxylate dehydrogenase: SAAV_2620.

Name of this pathway: Arginine and proline metabolism - Staphylococcus aureus subsp. aureus ED98
KEGG pathway sad00330
Class: Metabolism > Amino acid metabolism

Modules complete in this genome:
Proline degradation, proline => glutamate (M00970)
Proline metabolism (M00972)
